One subsystem of AGORA2 Escherichia coli UTI89 UPEC, a genome-scale metabolic model of Escherichia coli UTI89 UPEC, version 2.01: 182 reactions and 4 genes.

reaction | equation | compartment | EC | gene rule | PMID
1-hydroxy S-ibuprofen beta-glucuronidase | 1-hydroxy S-ibuprofen-glucuronide + H2O → 1-hydroxy S-ibuprofen + D-glucuronate + H+ | cytosol | - | 364106.8.1850_56.peg | -
1-OH-midazolam-glucuronide beta-glucuronidase | 1-OH-midazolam-glucuronide + H2O → 1-OH-midazolam + D-glucuronate | cytosol | - | 364106.8.1850_56.peg | -
2-hydroxy-atorvastatin-acyl-glucuronide beta-glucuronidase | 2-hydroxy-atorvastatin-acyl-glucuronide + H2O → 2-hydroxy-atorvastatin-acid / ortho-hydroxy-atorvastatin acid + D-glucuronate + H+ | cytosol | - | 364106.8.1850_56.peg | -
2-hydroxy-atorvastatin-lactone-glucuronide beta-glucuronidase | 2-hydroxy-atorvastatin-lactone-glucuronide + H2O → 2-hydroxy-atorvastatin-lactone / ortho-hydroxy-atorvastatin lactone + D-glucuronate | cytosol | - | 364106.8.1850_56.peg | -
2-hydroxy-S-ibuprofen beta-glucuronidase | 2-hydroxy S-ibuprofen-glucuronide + H2O → 2-hydroxy-S-ibuprofen + D-glucuronate + H+ | cytosol | - | 364106.8.1850_56.peg | -
2-Hydroxy Carbamazepine Glucuronide beta-glucuronidase | 2-Hydroxy Carbamazepine Glucuronide + H2O → 2-Hydroxycarbamazepine + D-glucuronate | cytosol | - | 364106.8.1850_56.peg | -
2-Hydroxymetronidazole Glucuronide beta-glucuronidase | 2-Hydroxymetronidazole Glucuronide + H2O → 2-Hydroxymetronidazole + D-glucuronate | cytosol | - | 364106.8.1850_56.peg | -
3-hydroxy S-ibuprofen beta-glucuronidase | 3-hydroxy S-ibuprofen-glucuronide + H2O → 3-hydroxy S-ibuprofen + D-glucuronate + H+ | cytosol | - | 364106.8.1850_56.peg | -
3-Hydroxy Carbamazepine Glucuronide beta-glucuronidase | 3-Hydroxy Carbamazepine Glucuronide + H2O → 3-Hydroxycarbamazepine + D-glucuronate | cytosol | - | 364106.8.1850_56.peg | -
3-Hydroxydesloratadine Glucuronide beta-glucuronidase | 3-Hydroxydesloratadine Glucuronide + H2O → 3-Hydroxydesloratadine + D-glucuronate | cytosol | - | 364106.8.1850_56.peg | -
3-Hydroxy N-Desethylamiodarone Glucuronide (3-Hydroxy_MDEA_Glc) (M15) beta-glucuronidase | 3-Hydroxy N-Desethylamiodarone Glucuronide (3-Hydroxy_MDEA_Glc) (M15) + H2O → 3-Hydroxy N-Desethylamiodarone (3-Hydroxy_MDEA) (M8) + D-glucuronate | cytosol | - | 364106.8.1850_56.peg | -
3-Hydroxymorphinan O-Glucuronide beta-glucuronidase | 3-Hydroxymorphinan O-Glucuronide + H2O → 3-Hydroxymorphinan + D-glucuronate | cytosol | - | 364106.8.1850_56.peg | -
4-Dehydroxytempol 1-O-Glucuronide beta-glucuronidase | 4-Dehydroxytempol 1-O-Glucuronide + H2O → 4-Dehydroxytempol + D-glucuronate + H+ | cytosol | - | 364106.8.1850_56.peg | -
4-OH-midazolam-glucuronide beta-glucuronidase | 4-OH-midazolam-glucuronide + H2O → 4-OH-midazolam + D-glucuronate | cytosol | - | 364106.8.1850_56.peg | -
4-Hydroxydiclofenac Glucuronide beta-glucuronidase | 4-Hydroxydiclofenac Glucuronide + H2O → 4-Hydroxydiclofenac + D-glucuronate + H+ | cytosol | - | 364106.8.1850_56.peg | -
4-Hydroxybenzyl Ketoprofen Glucuronide beta-glucuronidase | 4-Hydroxybenzyl Ketoprofen Glucuronide + H2O → 4-Hydroxybenzyl Ketoprofen + D-glucuronate + H+ | cytosol | - | 364106.8.1850_56.peg | -
4-Hydroxy Levamisole Glucuronide beta-glucuronidase | 4-Hydroxy Levamisole Glucuronide + H2O → 4-Hydroxy Levamisole (M1) + D-glucuronate | cytosol | - | 364106.8.1850_56.peg | -
4-Hydroxymethamphetamine Glucuronide beta-glucuronidase | 4-Hydroxymethamphetamine Glucuronide + H2O → 4-Hydroxymethamphetamine + D-glucuronate + H+ | cytosol | - | 364106.8.1850_56.peg | -
4-Hydroxypropranolol Glucuronide beta-glucuronidase | 4-Hydroxypropranolol Glucuronide + H2O → 4-Hydroxypropanolol + D-glucuronate | cytosol | - | 364106.8.1850_56.peg | -
4-Hydroxy Triazolam Glucuronide beta-glucuronidase | 4-Hydroxy Triazolam Glucuronide + H2O → 4-Hydroxytriazolam + D-glucuronate | cytosol | - | 364106.8.1850_56.peg | -
4-Hydroxyvoriconazole Glucuronide beta-glucuronidase | 4-Hydroxyvoriconazole Glucuronide + H2O → 4-Hydroxyvoriconazole + D-glucuronate + H+ | cytosol | - | 364106.8.1850_56.peg | -
Dihydrouracil Dehydrogenase (NADP) (5,6-dihydro-fluorouracil) | 5,6-Dihydro-5-fluorouracil + NADP+ ⇌ 5-Fluorouracil + H+ + NADPH | cytosol | - | 364106.8.2451_36.peg | -
5-hydroxy-fluvastatin-glucuronide beta-glucuronidase | 5-hydroxy-fluvastatin-glucuronide + H2O → 5-hydroxy-fluvastatin + D-glucuronate | cytosol | - | 364106.8.1850_56.peg | -
5-Hydroxy-Sulfapyridine-O-Glucuronide beta-glucuronidase | 5-Hydroxy-Sulfapyridine-O-Glucuronide + H2O → 5-Hydroxy-Sulfapyridine + D-glucuronate + H+ | cytosol | - | 364106.8.1850_56.peg | -
6-beta-OH-gliclazide-glucuronide beta-glucuronidase | 6-beta-OH-gliclazide-glucuronide + H2O → 6-beta-OH-gliclazide + D-glucuronate | cytosol | - | 364106.8.1850_56.peg | -
6-hydroxy-fluvastatin-glucuronide beta-glucuronidase | 6-hydroxy-fluvastatin-glucuronide + H2O → 6-hydroxy-fluvastatin + D-glucuronate | cytosol | - | 364106.8.1850_56.peg | -
7-beta-OH-gliclazide beta-glucuronidase | 7-beta-OH-gliclazide-glucuronide + H2O → 7-beta-OH-gliclazide + D-glucuronate | cytosol | - | 364106.8.1850_56.peg | -
7-hydroxy-Efavirenz Glucuronide beta-glucuronidase | 7-hydroxy-Efavirenz Glucuronide + H2O → 7-hydroxy-Efavirenz + D-glucuronate + H+ | cytosol | - | 364106.8.1850_56.peg | -
8 14-Dihydroxyefavirenz Glucuronide beta-glucuronidase | 8,14-Dihydroxyefavirenz Glucuronide + H2O → 8,14-Dihydroxyefavirenz + D-glucuronate + H+ | cytosol | - | 364106.8.1850_56.peg | -
8-hydroxy-Efavirenz Glucuronide beta-glucuronidase | 8-hydroxy-Efavirenz Glucuronide + H2O → 8-hydroxy-Efavirenz + D-glucuronate + H+ | cytosol | - | 364106.8.1850_56.peg | -
5-aminosalicylic acid acetylation | 5-Aminosalicylic Acid (Mesalamine) + Acetyl-CoA → N-Acetyl-5-Aminosalicylic Acid + CoA | cytosol | - | 364106.8.1726_48.peg | -
Acetaminophen glucuronide beta-glucuronidase | Acetaminophen glucuronide + H2O → acetaminophen/ paracetamol + D-glucuronate | cytosol | - | 364106.8.1850_56.peg | -
Acetaminophen Glucuronide beta-glucuronidase | Acetaminophen Glucuronide + H2O → acetaminophen/ paracetamol + D-glucuronate | cytosol | - | 364106.8.1850_56.peg | -
Acetyl 4-Aminobenzoylglycine Glucuronide beta-glucuronidase | Acetyl 4-Aminobenzoylglycine Glucuronide + H2O → Acetyl 4-Aminobenzoylglycine + D-glucuronate | cytosol | - | 364106.8.1850_56.peg | -
Glycerone Phosphate Phosphohydrolase (Fostamatinib), periplasmatic | O2 [periplasm] + R788 (Fostamatinib) [periplasm] → CO2 [periplasm] + H+ [cytosol] + phosphate [cytosol] + R406 [periplasm] | several | - | - | -
4-Hydroxyalprazolam Glucuronide beta-glucuronidase | 4-Hydroxyalprazolam Glucuronide + H2O → 4-Hydroxyalprazolam + D-glucuronate | cytosol | - | 364106.8.1850_56.peg | -
Alpha-Hydroxyalprazolam Glucuronide beta-glucuronidase | Alpha-Hydroxyalprazolam Glucuronide + H2O → Alpha-Hydroxyalprazolam + D-glucuronate | cytosol | - | 364106.8.1850_56.peg | -
Desmethylalfentanil Glucuronide (AM14 Glucuronide) beta-glucuronidase | Desmethylalfentanil Glucuronide (AM14 Glucuronide) + H2O → Desmethylalfentanil (AM14) + D-glucuronate + H+ | cytosol | - | 364106.8.1850_56.peg | -
AM1c-glucuronide (cyclosporine) beta-glucuronidase | AM1c-glucuronide (cyclosporine) + H2O → AM1c (cyclosporine) + D-glucuronate | cytosol | - | 364106.8.1850_56.peg | -
N-(4-Hydroxyphenyl)Propanamide Glucuronide (AM5 Glucuronide) beta-glucuronidase | N-(4-Hydroxyphenyl)Propanamide Glucuronide (AM5 Glucuronide) + H2O → N-(4-Hydroxyphenyl)Propanamide (AM5) + D-glucuronate + H+ | cytosol | - | 364106.8.1850_56.peg | -
Desmethylnoralfentanil Glucuronide (AM6 Glucuronide) beta-glucuronidase | Desmethylnoralfentanil Glucuronide (AM6 Glucuronide) + H2O → Desmethylnoralfentanil (AM6) + D-glucuronate + H+ | cytosol | - | 364106.8.1850_56.peg | -
Carboxylamiodarone Glucuronide (M19) beta-glucuronidase | Carboxylamiodarone Glucuronide (M19) + H2O → Carboxylamiodarone (M12) + D-glucuronate + H+ | cytosol | - | 364106.8.1850_56.peg | -
Amiodarone Glucuronide (M16) beta-glucuronidase | Amiodarone Glucuronide (M16) + H2O → Amiodarone + D-glucuronate + H+ | cytosol | - | 364106.8.1850_56.peg | -
Amantadine M6 Glucuronide beta-glucuronidase | Amantadine M6 Glucuronide + H2O → Oxidation Product Of M3 M6 + D-glucuronate | cytosol | - | 364106.8.1850_56.peg | -
4-Aminobenzoylglycine Glucuronide beta-glucuronidase | 4-Aminobenzoylglycine Glucuronide + H2O → 4-Aminobenzoylglycine + D-glucuronate | cytosol | - | 364106.8.1850_56.peg | -
atorvastatin-acyl-glucuronide / G2 beta-glucuronidase | atorvastatin-acyl-glucuronide / G2 → atorvastatin-lactone + D-glucuronate | cytosol | - | 364106.8.1850_56.peg | -
atorvastatin-ether-glucuronide -G1 beta-glucuronidase | atorvastatin-ether-glucuronide -G1 + 2 H2O → atorvastatin-acid + 2 D-glucuronate | cytosol | - | 364106.8.1850_56.peg | -
atorvastatin-lactone-ether-glucuronide / G3 beta-glucuronidase | atorvastatin-lactone-ether-glucuronide / G3 + H2O → atorvastatin-lactone + D-glucuronate | cytosol | - | 364106.8.1850_56.peg | -
Bis-(P-Hydroxy-Phenyl)-Pyridyl-2-Methane Glucuronide beta-glucuronidase | Bis-(P-Hydroxy-Phenyl)-Pyridyl-2-Methane Glucuronide + H2O → (Bis-(P-Hydroxyphenyl)-Pyridyl-2-Methane + D-glucuronate + H+ | cytosol | - | 364106.8.1850_56.peg | -
BILR M10 beta-glucuronidase | BILR M10 + H2O → BILR 355 + D-glucuronate + H+ | cytosol | - | 364106.8.1850_56.peg | -
BILR M12 beta-glucuronidase | BILR M12 + H2O → BILR M7 + D-glucuronate + H+ | cytosol | - | 364106.8.1850_56.peg | -
BILR M15 beta-glucuronidase | BILR M15 + H2O → BILR M14 + D-glucuronate + H+ | cytosol | - | 364106.8.1850_56.peg | -
BILR M16 beta-glucuronidase | BILR M16 + H2O → BILR 355 + D-glucuronate + H+ | cytosol | - | 364106.8.1850_56.peg | -
Bosentan Glucuronide beta-glucuronidase | Bosentan Glucuronide + H2O → Bosentan + D-glucuronate + H+ | cytosol | - | 364106.8.1850_56.peg | -
Benzoic Acid Glucuronide beta-glucuronidase | Benzoic Acid Glucuronide + H2O → benzoate + D-glucuronate + H+ | cytosol | - | 364106.8.1850_56.peg | -
S-carboxy ibuprofen beta-glucuronidase | S-carboxy ibuprofen glucuronide + H2O → S-carboxy ibuprofen + D-glucuronate + H+ | cytosol | - | 364106.8.1850_56.peg | -
Carbamazepine Glucuronide beta-glucuronidase | Carbamazepine Glucuronide + H2O → Carbamazepine + D-glucuronate | cytosol | - | 364106.8.1850_56.peg | -
Cytochrome Cbb3 oxidase (Ubiquinol), periplasmatic | 4 H+ [cytosol] + 0.5 O2 [cytosol] + Ubiquinol-8 [cytosol] → H2O [cytosol] + 4 H+ [periplasm] + Ubiquinone-8 [cytosol] | several | - | - | -
CD6168 Glucuronide beta-glucuronidase | CD6168 Glucuronide + H2O → CD6168 + D-glucuronate + 2 H+ | cytosol | - | 364106.8.1850_56.peg | -
Chloramphenicol 3-Glucuronide beta-glucuronidase | Chloramphenicol 3-Glucuronide + H2O → Chloramphenicol + D-glucuronate | cytosol | - | 364106.8.1850_56.peg | -
Carboxycelecoxib Glucuronide beta-glucuronidase | Carboxycelecoxib Glucuronide + H2O → Carboxycelecoxib + D-glucuronate + H+ | cytosol | - | 364106.8.1850_56.peg | -
Celecoxib Glucuronide beta-glucuronidase | Celecoxib Glucuronide + H2O → Celecoxib + D-glucuronate | cytosol | - | 364106.8.1850_56.peg | -
Clopidogrel Acyl-Beta-D-Glucuronide beta-glucuronidase | Clopidogrel Acyl-Beta-D-Glucuronide + H2O → Clopidogrel Carboxylic Acid + D-glucuronate | cytosol | - | 364106.8.1850_56.peg | -
cerivastatin-M1-glucuronide beta-glucuronidase | cerivastatin-M1-glucuronide + H2O → cerivastatin-M1 + D-glucuronate | cytosol | - | 364106.8.1850_56.peg | -
cerivastatin-M23-glucuronide beta-glucuronidase | cerivastatin-M23-glucuronide + H2O → cerivastatin-M23 + D-glucuronate | cytosol | - | 364106.8.1850_56.peg | -
Deaminated Amiodarone Glucuronide (M14) beta-glucuronidase | Deaminated Amiodarone Glucuronide (M14) + H2O → Deaminated Amiodarone (M5) + D-glucuronate | cytosol | - | 364106.8.1850_56.peg | -
Diclofenac Acyl Glucuronide beta-glucuronidase | Diclofenac Acyl Glucuronide + H2O → Diclofenac + D-glucuronate + H+ | cytosol | - | 364106.8.1850_56.peg | -
Di-N-Desethylamiodarone Glucuronide Conjugate (DDEA_Glc) beta-glucuronidase | Di-N-Desethylamiodarone Glucuronide Conjugate (DDEA_Glc) + H2O → Di-N-Desethylamiodarone (DDEA) + D-glucuronate | cytosol | - | 364106.8.1850_56.peg | -
Desmethylastemozole Glucuronide beta-glucuronidase | Desmethylastemozole Glucuronide + H2O → Desmethylastemizole + D-glucuronate | cytosol | - | 364106.8.1850_56.peg | -
Digoxin 16-Glucuronide beta-glucuronidase | Digoxin 16-Glucuronide + H2O → Digoxin + D-glucuronate + H+ | cytosol | - | 364106.8.1850_56.peg | -
Deleobuvir Glucuronide beta-glucuronidase | Deleobuvir Glucuronide + H2O → Deleobuvir + D-glucuronate + 2 H+ | cytosol | - | 364106.8.1850_56.peg | -
Donepezil Metabolite M11 beta-glucuronidase | Donepezil Metabolite M11 + H2O → 6-O-Desmethyldonepezil + D-glucuronate | cytosol | - | 364106.8.1850_56.peg | -
Donepezil Metabolite M12 beta-glucuronidase | Donepezil Metabolite M12 + H2O → 5-O-Desmethyl Donepezil + D-glucuronate | cytosol | - | 364106.8.1850_56.peg | -
Donepezil Metabolite M13 beta-glucuronidase | Donepezil Metabolite M13 + H2O → Donepezil Metabolite M9 + D-glucuronate | cytosol | - | 364106.8.1850_56.peg | -
Donepezil Metabolite M14 beta-glucuronidase | Donepezil Metabolite M14 + H2O → Donepezil Metabolite M9 + D-glucuronate | cytosol | - | 364106.8.1850_56.peg | -
Etravarine Dihydroxylated Glucuronide beta-glucuronidase | Etravarine Dihydroxylated Glucuronide + H2O → Etravarine Dihydroxylated (M4, M5, M6) + D-glucuronate + H+ | cytosol | - | 364106.8.1850_56.peg | -
Dihydroxyvoriconazole Glucuronide beta-glucuronidase | Dihydroxyvoriconazole Glucuronide + H2O → Dihydroxyvoriconazole + D-glucuronate + H+ | cytosol | - | 364106.8.1850_56.peg | -
Dextrorphan O-Glucuronide beta-glucuronidase | Dextrorphan O-Glucuronide + H2O → Dextrorphan + D-glucuronate + H+ | cytosol | - | 364106.8.1850_56.peg | -
Efavirenz Glucuronide beta-glucuronidase | Efavirenz Glucuronide + H2O → Efavirenz + D-glucuronate + H+ | cytosol | - | 364106.8.1850_56.peg | -
Eltrombopag Glucuronide (M2) beta-glucuronidase | Eltrombopag Glucuronide (M2) + H2O → Eltrombopag + D-glucuronate + H+ | cytosol | - | 364106.8.1850_56.peg | -
Eltrombopag M4 (Glucuronide Conjugate) beta-glucuronidase | Eltrombopag M4 (Glucuronide Conjugate) + H2O → D-glucuronate + H+ + Sb_Y (Intermediate Of M4) | cytosol | - | 364106.8.1850_56.peg | -
Estradiol-17-glucuronide beta-glucuronidase | 17beta-estradiol 3-glucosiduronic acid + H2O → Estradiol c + D-glucuronate + H+ | cytosol | - | 364106.8.1850_56.peg | -
Estriol-16-glucuronide beta-glucuronidase | 16-Glucuronide-estriol + H2O → Estriol c + D-glucuronate + H+ | cytosol | - | 364106.8.1850_56.peg | -
Estrone-3-glucuronide beta-glucuronidase | estrone 3-glucosiduronic acid + H2O → Estrone cytosol + D-glucuronate + H+ | cytosol | - | 364106.8.1850_56.peg | -
Ezetimibe Glucuronide beta-glucuronidase | Ezetimibe Glucuronide + H2O → Ezetimibe + D-glucuronate | cytosol | - | 364106.8.1850_56.peg | -
Cytosine Deaminase (5-Fluorocytosine) | 5-Fluorocytosine + H2O + H+ → 5-Fluorouracil + Ammonium | cytosol | - | 364106.8.479.peg | -
Cytosine Deaminase (5-Fluorocytosine), periplasmatic | 5-Fluorocytosine + H2O + H+ → 5-Fluorouracil + Ammonium | periplasm | - | - | -
fluvstatin-glucuronide beta-glucuronidase | fluvstatin-glucuronide + H2O → fluvastatin + D-glucuronate | cytosol | - | 364106.8.1850_56.peg | -
des-isopropyl-dihydro-fluvastatin-tetranor-glucuronide beta-glucuronidase | des-isopropyl-dihydro-fluvastatin-tetranor-glucuronide + H2O → des-isopropyl-dihydro-fluvastatin-tetranor + D-glucuronate | cytosol | - | 364106.8.1850_56.peg | -
Galantamine Glucuronide beta-glucuronidase | Galantamine Glucuronide + H2O → D-glucuronate + Galantamine | cytosol | - | 364106.8.1850_56.peg | -
Gemfibrozil 1-O-Beta-Glucuronide beta-glucuronidase | Gemfibrozil 1-O-Beta-Glucuronide + H2O → D-glucuronate + Gemfibrozil + H+ | cytosol | - | 364106.8.1850_56.peg | -
M3 Glucuronide beta-glucuronidase | M3 Glucuronide + H2O → D-glucuronate + Gemfibrozil M3 (Benzoic Acid Metabolite) + H+ | cytosol | - | 364106.8.1850_56.peg | -
M2 Glucuronide beta-glucuronidase | M2 Glucuronide + H2O → D-glucuronate + Gemfibrozil M2 (Benzyl Alcohol Metabolite) + H+ | cytosol | - | 364106.8.1850_56.peg | -
M1 Glucuronide beta-glucuronidase | M1 Glucuronide + H2O → D-glucuronate + Gemfibrozil M1 (4-Ring Hydroxylated Metabolite) + H+ | cytosol | - | 364106.8.1850_56.peg | -
glucuronide-thiomethyl-acetaminophen conjugate beta-glucuronidase | glucuronide-thiomethyl-acetaminophen conjugate + H2O → D-glucuronate + thiomethyl-conjugate-acetaminophen | cytosol | - | 364106.8.1850_56.peg | -
H+/K+ Gastric/Non-Gastric P-ATPase And ABC ATPase, periplasmatic | ATP [cytosol] + H2O [cytosol] + potassium [periplasm] → ADP [cytosol] + H+ [periplasm] + potassium [cytosol] + phosphate [cytosol] | several | 3.6.3.10, 3.6.3.12 | - | -
Hesperetin 3 7-Diglucuronide beta-glucuronidase | H2O + Hesperetin 3,7-Diglucuronide → D-glucuronate + Hesperetin 7-O-Glucuronide (Aglycone Of Hesperidin) | cytosol | - | 364106.8.1850_56.peg | -
Hesperetin 7-O-Glucuronide (Aglycone Of Hesperidin) beta-glucuronidase | H2O + Hesperetin 7-O-Glucuronide (Aglycone Of Hesperidin) → D-glucuronate + Hesperetin | cytosol | - | 364106.8.1850_56.peg | -
Hesperetin 3 7-Diglucuronide beta-glucuronidase | H2O + Hesperetin 3,7-Diglucuronide → D-glucuronate + Hesperetin 3-O-Glucuronide (Aglycone Of Hesperidin) | cytosol | - | 364106.8.1850_56.peg | -
Hesperetin 3-O-Glucuronide (Aglycone Of Hesperidin) beta-glucuronidase | H2O + Hesperetin 3-O-Glucuronide (Aglycone Of Hesperidin) → D-glucuronate + Hesperetin | cytosol | - | 364106.8.1850_56.peg | -
Hesperetin 3-O-Glucuronide 7-Sulfate beta-glucuronidase | H2O + Hesperetin 3-O-Glucuronide 7-Sulfate → D-glucuronate + H+ + Hesperetin 7-O-Sulfate | cytosol | - | 364106.8.1850_56.peg | -
Hesperetin 7-O-Glucuronide 3-Sulfate beta-glucuronidase | H2O + Hesperetin 7-O-Glucuronide 3-Sulfate → D-glucuronate + H+ + Hesperetin 3-O-Sulfate | cytosol | - | 364106.8.1850_56.peg | -
ibuprofen acyl glucuronide beta-glucuronidase | H2O + ibuprofen acyl glucuronide → D-glucuronate + H+ + ibuprofen-S | cytosol | - | 364106.8.1850_56.peg | -
Indomethacin Glucuronide beta-glucuronidase | H2O + Indomethacin Glucuronide → D-glucuronate + H+ + Indomethacin | cytosol | - | 364106.8.1850_56.peg | -
Indanyl Glucuronide M1 beta-glucuronidase | H2O + Indanyl Glucuronide M1 → D-glucuronate + H+ + Indinavir | cytosol | - | 364106.8.1850_56.peg | -
5-aminosalicylic acid acetylation | Acetyl-CoA + Isoniazid ⇌ N-Acetylisoniazid + CoA | cytosol | - | 364106.8.1726_48.peg | -
Isosorbide 5-Mononitrate 2-Beta-D-Glucuronide beta-glucuronidase | H2O + Isosorbide 5-Mononitrate 2-Beta-D-Glucuronide → D-glucuronate + Isosorbide 5-Mononitrate | cytosol | - | 364106.8.1850_56.peg | -
Ketoprofen Glucuronide beta-glucuronidase | H2O + Ketoprofen Glucuronide → D-glucuronate + H+ + Ketoprofen (2-(3-Benzoylphenyl)Propionic Acid) | cytosol | - | 364106.8.1850_56.peg | -
Losartan-N1-glucuronide beta-glucuronidase | H2O + Losartan-N1-glucuronide → D-glucuronate + H+ + Losartan | cytosol | - | 364106.8.1850_56.peg | -
Losartan-M4 (glucuronide derivative) beta-glucuronidase | H2O + Losartan-M4 (glucuronide derivative) → D-glucuronate + H+ + Losartan-E3174/ losartan-M6 | cytosol | - | 364106.8.1850_56.peg | -
Losartan-N2-glucuronide / Losartan-M7 beta-glucuronidase | H2O + Losartan-N2-glucuronide / Losartan-M7 → D-glucuronate + H+ + Losartan | cytosol | - | 364106.8.1850_56.peg | -
Midazolam-glucuronide beta-glucuronidase | H2O + Midazolam-Glucuronide → D-glucuronate + H+ + Midazolam | cytosol | - | 364106.8.1850_56.peg | -
Midazolam Glucuronide beta-glucuronidase | H2O + Midazolam Glucuronide → D-glucuronate + Midazolam | cytosol | - | 364106.8.1850_56.peg | -
Misonidazole Glucuronide beta-glucuronidase | H2O + Misonidazole Glucuronide → D-glucuronate + Misonidazole | cytosol | - | 364106.8.1850_56.peg | -
Morphine 3-Glucuronide beta-glucuronidase | H2O + Morphine 3-Glucuronide → D-glucuronate + H+ + Morphine | cytosol | - | 364106.8.1850_56.peg | -
Morphine 6-Glucuronide beta-glucuronidase | H2O + Morphine 6-Glucuronide → D-glucuronate + H+ + Morphine | cytosol | - | 364106.8.1850_56.peg | -
Metronidazole Beta-D-Glucuronide beta-glucuronidase | H2O + Metronidazole Beta-D-Glucuronide → D-glucuronate + Metronidazole | cytosol | - | 364106.8.1850_56.peg | -
Nisoldipine (M5) Glucuronide beta-glucuronidase | H2O + Nisoldipine (M5) Glucuronide → D-glucuronate + H+ + Nisoldipine (M5) | cytosol | - | 364106.8.1850_56.peg | -
Norverapamil Glucuronide beta-glucuronidase | H2O + H+ + Norverapamil Glucuronide → D-glucuronate + Norverapamil | cytosol | - | 364106.8.1850_56.peg | -
beta-glucuronidase reaction product export Norverapamil, periplasmatic | Norverapamil [cytosol] → Norverapamil [periplasm] | several | - | - | -
N-Hydroxylated Phenacetin Glucuronide beta-glucuronidase | N-Hydroxylated Phenacetin Glucuronide + H2O → N-Hydroxylated Phenacetin + D-glucuronate | cytosol | - | 364106.8.1850_56.peg | -
O-Desmethylepigalantamine Glucuronide beta-glucuronidase | H2O + O-Desmethylepigalantamine Glucuronide → D-glucuronate + O-Desmethylepigalantamine | cytosol | - | 364106.8.1850_56.peg | -
O-Desmethylgalantamine Glucuronide beta-glucuronidase | H2O + O-Desmethylgalantamine Glucuronide → D-glucuronate + O-Desmethylgalantamine | cytosol | - | 364106.8.1850_56.peg | -
Etravarine Monohydroxylated Glucuronide (M7) beta-glucuronidase | H2O + Etravarine Monohydroxylated Glucuronide (M7) → D-glucuronate + H+ + Etravarine Monohydroxylated (M1, M2, M3) | cytosol | - | 364106.8.1850_56.peg | -
Phenobarbital O-Glucuronide beta-glucuronidase | H2O + Phenobarbital O-Glucuronide → D-glucuronate + P-Hydroxyphenobarbital | cytosol | - | 364106.8.1850_56.peg | -
3-(3-Hydroxyphenyl)Propionate Glucuronide beta-glucuronidase | H2O + 3-(3-Hydroxyphenyl)Propionate Glucuronide → D-glucuronate + p-hydroxyphenylpropionic acid | cytosol | - | 364106.8.1850_56.peg | -
Phenacetin Glucuronide beta-glucuronidase | H2O + Phenacetin Glucuronide → N-Hydroxylated Phenacetin + D-glucuronate | cytosol | - | 364106.8.1850_56.peg | -
Probenecid Acyl Beta-D-Glucuronide beta-glucuronidase | H2O + Probenecid Acyl Beta-D-Glucuronide → D-glucuronate + H+ + Probenecid | cytosol | - | 364106.8.1850_56.peg | -
Prontosil Glucuronide beta-glucuronidase | H2O + Prontosil Glucuronide → D-glucuronate + Prontosil | cytosol | - | 364106.8.1850_56.peg | -
Propranolol Glucuronide beta-glucuronidase | H2O + Propranolol Glucuronide → D-glucuronate + Propranolol | cytosol | - | 364106.8.1850_56.peg | -
Paroxetine Mii Glucuronide beta-glucuronidase | H2O + Paroxetine Mii Glucuronide → D-glucuronate + H+ + Paroxetine Mii | cytosol | - | 364106.8.1850_56.peg | -
Paroxetine Mi Glucuronide beta-glucuronidase | H2O + Paroxetine Mi Glucuronide → D-glucuronate + H+ + Paroxetine Mi | cytosol | - | 364106.8.1850_56.peg | -
pitavastatin-glucuronide beta-glucuronidase | 2 H2O + pitavastatin-glucuronide → 2 D-glucuronate + 2 H+ + pitavastatin | cytosol | - | 364106.8.1850_56.peg | -
pravastatin glucuronide beta-glucuronidase | H2O + pravastatin glucuronide → D-glucuronate + pravastatin | cytosol | - | 364106.8.1850_56.peg | -
Lactam N-Glucuronide Of R406 beta-glucuronidase | H2O + Lactam N-Glucuronide Of R406 → D-glucuronate + H+ + R406 | cytosol | - | 364106.8.1850_56.peg | -
Glucuronide R529 beta-glucuronidase | H2O + Glucuronide R529 → D-glucuronate + H+ + R529 | cytosol | - | 364106.8.1850_56.peg | -
Regorafenib-glucuronide beta-glucuronidase | H2O + regorafenib-N-ß-glucuronide → D-glucuronate + H+ + Regorafenib | cytosol | - | 364106.8.1850_56.peg | -
Repaglinide Acyl-Beta-D-Glucuronide beta-glucuronidase | H2O + Repaglinide Acyl-Beta-D-Glucuronide → D-glucuronate + H+ + Repaglinide | cytosol | - | 364106.8.1850_56.peg | -
SKF 104557 Carbamyl Glucuronide beta-glucuronidase | H2O + SKF 104557 Carbamyl Glucuronide → CO2 + D-glucuronate + H+ + SKF 104557 (N-Despropyl Ropinirole) | cytosol | - | 364106.8.1850_56.peg | -
SKF 96990 Glucuronide beta-glucuronidase | H2O + SKF 96990 Glucuronide → D-glucuronate + SKF 96990 | cytosol | - | 364106.8.1850_56.peg | -
SKF 89124 Glucuronide beta-glucuronidase | H2O + SKF 89124 Glucuronide → D-glucuronate + Hydroxy Ropinirole | cytosol | - | 364106.8.1850_56.peg | -
rosuvastatin-glucuronide beta-glucuronidase | 2 H2O + rosuvastatin-glucuronide → 2 D-glucuronate + 2 H+ + rosuvastatin | cytosol | - | 364106.8.1850_56.peg | -
R-6-Hydroxywarfarin Glucuronate beta-glucuronidase | R-6-Hydroxywarfarin Glucuronate + H2O → R-6-Hydroxywarfarin + D-glucuronate + 2 H+ | cytosol | - | 364106.8.1850_56.peg | -
R-7-Hydroxy Warfarin Glucuronate beta-glucuronidase | R-7-Hydroxy Warfarin Glucuronate + H2O → R-7-Hydroxywarfarin + D-glucuronate + 2 H+ | cytosol | - | 364106.8.1850_56.peg | -
R-8-Hydroxywarfarin Glucuronate beta-glucuronidase | R-8-Hydroxywarfarin Glucuronate + H2O → R-8-Hydroxywarfarin + D-glucuronate + 2 H+ | cytosol | - | 364106.8.1850_56.peg | -
SCH 488128 beta-glucuronidase | H2O + SCH 488128 → Ezetimibe + D-glucuronate | cytosol | - | 364106.8.1850_56.peg | -
SCH 57871 Glucuronide beta-glucuronidase | H2O + SCH 57871 Glucuronide → D-glucuronate + SCH 57871 | cytosol | - | 364106.8.1850_56.peg | -
Selenate reductase (2-demethylmenaquinone), periplasmatic | 2-Demethylmenaquinol 8 [cytosol] + selenate [periplasm] → 2-Demethylmenaquinone 8 [cytosol] + H2O [periplasm] + selenite [periplasm] | several | - | - | -
Selenate reductase (Menaquinol), periplasmatic | Menaquinol 8 [cytosol] + selenate [periplasm] → H2O [periplasm] + Menaquinone 8 [cytosol] + selenite [periplasm] | several | - | - | -
Nw 1689 Acyl Glucuronide beta-glucuronidase | H2O + Nw 1689 Acyl Glucuronide → D-glucuronate + H+ + Nw 1689 (N-Dealkylated Safinamide) | cytosol | - | 364106.8.1850_56.peg | -
Sulfathiazole Glucuronide beta-glucuronidase | H2O + Sulfathiazole Glucuronide → D-glucuronate + Sulfathiazole | cytosol | - | 364106.8.1850_56.peg | -
simvastatin-acyl-glucuronide beta-glucuronidase | H2O + simvastatin-acyl-glucuronide → D-glucuronate + H+ + simvastatin dihydroxy acid form | cytosol | - | 364106.8.1850_56.peg | -
2-Sulfamoylacetylphenol Glucuronide beta-glucuronidase | H2O + 2-Sulfamoylacetylphenol Glucuronide → D-glucuronate + H+ + 2-Sulfamoylacetylphenol | cytosol | - | 364106.8.1850_56.peg | -
SN38 glucuronide beta-glucuronidase | H2O + SN38 glucuronide → D-glucuronate + H+ + SN-38 | cytosol | - | 364106.8.1850_56.peg | -
Sulfinpyrazone Glucuronide beta-glucuronidase | H2O + Sulfinpyrazone Glucuronide → D-glucuronate + Sulfinpyrazone | cytosol | - | 364106.8.1850_56.peg | -
Sulfinpyrazone Sulfone Glucuronide beta-glucuronidase | H2O + Sulfinpyrazone Sulfone Glucuronide → D-glucuronate + Sulfinpyrazone Sulfone | cytosol | - | 364106.8.1850_56.peg | -
Sitagliptin M3 (Ether Glucuronide Conjugate Of A Hydroxylated Derivative) beta-glucuronidase | H2O + Sitagliptin M3 (Ether Glucuronide Conjugate Of A Hydroxylated Derivative) → D-glucuronate + Sitagliptin | cytosol | - | 364106.8.1850_56.peg | -
Sitagliptin M4 (N-Carbomyl Glucuronide Conjugate) beta-glucuronidase | H2O + H+ + Sitagliptin M4 (N-Carbomyl Glucuronide Conjugate) → CO2 + D-glucuronate + Sitagliptin | cytosol | - | 364106.8.1850_56.peg | -
S-4-Hydroxywarfarin Glucuronate beta-glucuronidase | S-4-Hydroxywarfarin Glucuronate + H2O → S-4-Hydroxywarfarin + D-glucuronate + 2 H+ | cytosol | - | 364106.8.1850_56.peg | -
S-6-Hydroxywarfarin Glucuronate beta-glucuronidase | S-6-Hydroxywarfarin Glucuronate + H2O → S-6-Hydroxywarfarin + D-glucuronate + 2 H+ | cytosol | - | 364106.8.1850_56.peg | -
N-(2-Methyl-3-Chlorophenyl)-Anthranilic Acid beta-glucuronidase | H2O + N-(2-Methyl-3-Chlorophenyl)-Anthranilic Acid → D-glucuronate + H+ + Tolfenamic Acid | cytosol | - | 364106.8.1850_56.peg | -
Troglitazone Glucuronide beta-glucuronidase | H2O + Troglitazone Glucuronide → D-glucuronate + Troglitazone | cytosol | - | 364106.8.1850_56.peg | -
NAD(P) transhydrogenase, periplasmatic | 2 H+ [periplasm] + NADH [cytosol] + NADP+ [cytosol] → 2 H+ [cytosol] + NAD+ [cytosol] + NADPH [cytosol] | several | 1.6.1.1 | - | -
N-(2-Hydroxymethyl-3-Chlorophenyl)-Anthranilic Acid beta-glucuronidase | H2O + N-(2-Hydroxymethyl-3-Chlorophenyl)-Anthranilic Acid → D-glucuronate + H+ + Tolfenamic Acid 2 | cytosol | - | 364106.8.1850_56.peg | -
N-(2-Hydroxymethyl-3-Chloro-4-Hydroxyphenyl)-Anthranilic Acid beta-glucuronidase | H2O + N-(2-Hydroxymethyl-3-Chloro-4-Hydroxyphenyl)-Anthranilic Acid → D-glucuronate + H+ + Tolfenamic Acid 2A | cytosol | - | 364106.8.1850_56.peg | -
N-(2-Formyl-3-Chlorophenyl) Anthranilic Acid beta-glucuronidase | H2O + N-(2-Formyl-3-Chlorophenyl) Anthranilic Acid → D-glucuronate + H+ + Tolfenamic Acid 3 | cytosol | - | 364106.8.1850_56.peg | -
Tolfenamic Acid M4A beta-glucuronidase | H2O + Tolfenamic Acid M4A → D-glucuronate + H+ + Tolfenamic Acid 1A | cytosol | - | 364106.8.1850_56.peg | -
N-(2-Methyl-3- Chloro-4-Hydroxyphenyl)-Anthranilic Acid beta-glucuronidase | H2O + N-(2-Methyl-3- Chloro-4-Hydroxyphenyl)-Anthranilic Acid → D-glucuronate + H+ + Tolfenamic Acid 1A | cytosol | - | 364106.8.1850_56.peg | -
Tolfenamic Acid M5A beta-glucuronidase | H2O + Tolfenamic Acid M5A → D-glucuronate + Tolfenamic Acid 1B | cytosol | - | 364106.8.1850_56.peg | -
Tolfenamic Acid M5B beta-glucuronidase | H2O + Tolfenamic Acid M5B → D-glucuronate + N-(2-Methyl-3-Chloro-5-Hydroxyphenyl)-Anthranilic Acid | cytosol | - | 364106.8.1850_56.peg | -
N-(2-Methyl-3-Chloro-5-Hydroxyphenyl)-Anthranilic Acid beta-glucuronidase | H2O + N-(2-Methyl-3-Chloro-5-Hydroxyphenyl)-Anthranilic Acid → D-glucuronate + H+ + Tolfenamic Acid 1B | cytosol | - | 364106.8.1850_56.peg | -
N-(2-Carboxy-3-Chlorophenyl)-Anthranilic Acid beta-glucuronidase | H2O + N-(2-Carboxy-3-Chlorophenyl)-Anthranilic Acid → D-glucuronate + H+ + Tolfenamic Acid 4 | cytosol | - | 364106.8.1850_56.peg | -
N-(2-Methyl-3-Chloro-4-Metoxyphenyl)-Anthranilic Acid beta-glucuronidase | H2O + N-(2-Methyl-3-Chloro-4-Metoxyphenyl)-Anthranilic Acid → D-glucuronate + H+ + Tolfenamic Acid 1X | cytosol | - | 364106.8.1850_56.peg | -
Telmisartan Glucuronide beta-glucuronidase | H2O + Telmisartan Glucuronide → D-glucuronate + H+ + Telmisartan | cytosol | - | 364106.8.1850_56.peg | -
Tolcapone N-Acetyl Amino Glucuronide beta-glucuronidase | H2O + Tolcapone N-Acetyl Amino Glucuronide → D-glucuronate + Tolcapone N-Acetyl Amino Metabolite | cytosol | - | 364106.8.1850_56.peg | -
Tolcapone Amine Glucuronide beta-glucuronidase | H2O + Tolcapone Amine Glucuronide → D-glucuronate + Tolcapone Amine Derivative | cytosol | - | 364106.8.1850_56.peg | -
Tolcapone 3-Beta-D-Glucuronide beta-glucuronidase | H2O + Tolcapone 3-Beta-D-Glucuronide → D-glucuronate + Tolcapone | cytosol | - | 364106.8.1850_56.peg | -
Tempol 1-O-Glucuronide And 4-O-Glucoside beta-glucuronidase | H2O + Tempol 1-O-Glucuronide And 4-O-Glucoside → D-glucuronate + H+ + Tempol 4-O-Glucoside | cytosol | - | 364106.8.1850_56.peg | -
Tempol 4-O-Glucuronide beta-glucuronidase | H2O + Tempol 4-O-Glucuronide → D-glucuronate + H+ + Tempol Hydroxylamine | cytosol | - | 364106.8.1850_56.peg | -
thiomethyl-sulphoxide-acetaminophen-glucuronide beta-glucuronidase | H2O + thiomethyl-sulphoxide-acetaminophen-glucuronide → D-glucuronate + thiomethyl-sulphoxide-conjugate-acetaminophen | cytosol | - | 364106.8.1850_56.peg | -
Eltrombopag M3 (Glucuronide Conjugate) beta-glucuronidase | 2 S-Adenosyl-L-homocysteine + Eltrombopag M3 (Glucuronide Conjugate) + 4 H+ + 2 NADH → 2 S-Adenosyl-L-methionine + D-glucuronate + 2 NAD+ + Sb-611855 (Intermediate Of M3) | cytosol | - | 364106.8.1850_56.peg | -
glucuronide-conjugate of 3-methoxy-acetaminophen beta-glucuronidase | S-Adenosyl-L-methionine + glucuronide-conjugate of 3-methoxy-acetaminophen + H2O → 3-methoxy-acetaminophen + S-Adenosyl-L-homocysteine + D-glucuronate + H+ | cytosol | - | 364106.8.1850_56.peg | -

Genes: 364106.8.1850_56.peg, 364106.8.2451_36.peg, 364106.8.1726_48.peg, 364106.8.479.peg

Subsystem: Drug metabolism